AGORA2 Pseudomonas aeruginosa PA45: Fatty acid oxidation
Organism: Pseudomonas aeruginosa PA45
23 reactions and 46 genes.
Reactions are grouped by the subsystem they have in other AGORA2 strains.

1. acetyl-CoA C-acyltransferase (butanoyl-CoA) (r), EC 2.3.1.16
   Acetyl-CoA + Butanoyl-CoA ⇌ 3-Oxohexanoyl-CoA + CoA  (cytoplasm)
   Genes: H734_RS22740 or H734_RS04050 or H734_RS08385 or H734_RS13625 or H734_RS05420 or H734_RS10980 or H734_RS16045 or WP_003113978.1 or H734_RS11355 or H734_RS22740 or H734_RS04050 or WP_003102247.1 or H734_RS08385 or H734_RS00395 or WP_003102299.1 or H734_RS13625 or WP_003087747.1 or H734_RS14315 or H734_RS10980 or H734_RS16045 or H734_RS11355 or WP_003121716.1 or WP_003453610.1

2. acetyl-CoA C-acyltransferase (hexanoyl-CoA) (r), EC 2.3.1.16
   Acetyl-CoA + Hexanoyl-CoA (n-C6:0CoA) ⇌ 3-Oxooctanoyl-CoA + CoA  (cytoplasm)
   Genes: H734_RS05420 or H734_RS13625 or WP_003113978.1 or H734_RS11355 or H734_RS16045 or H734_RS10980 or H734_RS04050 or H734_RS22740 or H734_RS08385

3. acetyl-CoA C-acyltransferase (octanoyl-CoA) (r), EC 2.3.1.16
   Acetyl-CoA + Octanoyl-CoA (n-C8:0CoA) ⇌ 3-Oxodecanoyl-CoA + CoA  (cytoplasm)
   Genes: H734_RS04050 or H734_RS22740 or H734_RS08385 or H734_RS05420 or H734_RS13625 or H734_RS11355 or WP_003113978.1 or H734_RS16045 or H734_RS10980

4. acetyl-CoA C-acyltransferase (decanoyl-CoA) (r), EC 2.3.1.16
   Acetyl-CoA + Decanoyl-CoA (n-C10:0CoA) ⇌ 3-Oxododecanoyl-CoA + CoA  (cytoplasm)
   Genes: H734_RS16045 or WP_003113978.1 or H734_RS11355 or H734_RS10980 or H734_RS05420 or H734_RS13625 or H734_RS08385 or H734_RS04050 or H734_RS22740

5. acetyl-CoA C-acyltransferase (dodecanoyl-CoA) (r), EC 2.3.1.16
   Acetyl-CoA + Dodecanoyl-CoA (n-C12:0CoA) ⇌ 3-Oxotetradecanoyl-CoA + CoA  (cytoplasm)
   Genes: H734_RS08385 or H734_RS22740 or H734_RS04050 or H734_RS10980 or H734_RS16045 or WP_003113978.1 or H734_RS11355 or H734_RS13625 or H734_RS05420

6. acetyl-CoA C-acyltransferase (tetradecanoyl-CoA) (r), EC 2.3.1.16
   Acetyl-CoA + Tetradecanoyl-CoA (n-C14:0CoA) ⇌ 3-oxopalmitoyl-CoA(4-) + CoA  (cytoplasm)
   Genes: H734_RS10980 or H734_RS11355 or WP_003113978.1 or H734_RS16045 or H734_RS13625 or H734_RS05420 or H734_RS08385 or H734_RS22740 or H734_RS04050

7. O-Acylcarnitine acylhydrolase
   H2O + O-Acylcarnitine ⇌ R total + L-Carnitine + H+  (cytoplasm)
   Genes: WP_003113441.1

8. Carnitine:NAD+ 3-oxidoreductase
   L-Carnitine + NAD+ ⇌ 3-Dehydrocarnitine + H+ + NADH  (cytoplasm)
   Genes: H734_RS25875

9. Acetyl Coenzyme A Carboxylase, EC 6.4.1.2
   Acetyl-CoA + ATP + Bicarbonate → ADP + H+ + Malonyl-CoA + phosphate  (cytoplasm)
   Genes: H734_RS06285 or H734_RS29435 or H734_RS29430

10. Malonyl Coenzyme A-Acp Transacylase, EC 2.3.1.85
   acyl carrier protein + Malonyl-CoA ⇌ CoA + Malonyl-[acyl-carrier protein]  (cytoplasm)
   Genes: H734_RS11125 or H734_RS27985 or WP_003104134.1

11. Acylcoa Hydrolase, Cis, Cis-11, 14-Eicosadienoyl Coenzyme A
   cis,cis-11,14-eicosadienoyl-CoA + H2O → CoA + Cis,Cis-11,14-Eicosadienoic Acid + H+  (cytoplasm)
   Genes: H734_RS14510

12. (13Z,16Z)-Docosadi-13,16-enoyl-CoA hydrolase
   (13Z,16Z)-Docosadi-13,16-enoyl-CoA + H2O ⇌ CoA + 13,16-Docosadienoic acid + 2 H+  (cytoplasm)
   Genes: H734_RS14510

13. fatty-acyl-ACP hydrolase, EC 3.1.2.21
   H2O + Octanoyl-ACP (n-C8:0ACP) → acyl carrier protein + H+ + octanoate (n-C8:0)  (cytoplasm)
   Genes: H734_RS14510

14. Acetyl Coenzyme A Acp Transacylase, EC 2.3.1.38
   acyl carrier protein + Acetyl-CoA ⇌ Acetyl-ACP + CoA  (cytoplasm)
   Genes: ((H734_RS13005 or H734_RS00775 or H734_RS12760) and (H734_RS11110 or H734_RS24800)) or WP_024082598.1 or WP_003111059.1

15. fatty-acyl-ACP hydrolase
   Decanoyl-ACP (n-C10:0ACP) + H2O ⇌ acyl carrier protein + caprate + H+  (cytoplasm)
   Genes: H734_RS14510

16. (3S)-3-Hydroxyacyl-CoA:NAD+ oxidoreductase
   (S)-3-Hydroxyacyl-CoA + NAD+ ⇌ 3-Oxoacyl-CoA + H+ + NADH  (cytoplasm)
   Genes: H734_RS11360 or H734_RS03500 or WP_003457758.1 or H734_RS04055 or WP_003449952.1 or H734_RS08390 or H734_RS25875 or WP_003123194.1 or H734_RS24875 or WP_003453612.1 or WP_003100703.1

17. (S)-3-Hydroxybutanoyl-CoA:NADP+ oxidoreductase
   3-Hydroxybutanoyl-CoA + NADP+ ⇌ Acetoacetyl-CoA + 2 H+ + NADPH  (cytoplasm)
   Genes: H734_RS25875 or H734_RS03500

18. Palmitoyl Coenzyme A Hydrolase, EC 3.1.2.2
   clupanodonyl CoA + H2O → clupanodonic acid + CoA + H+  (cytoplasm)
   Genes: H734_RS14510

19. Palmitoyl Coenzyme A Hydrolase, EC 3.1.2.2
   11Z,14Z,17Z-Eicosatrienoyl Coenzyme A + H2O → 11,14,17-Eicosatrienoic acid + CoA + H+  (cytoplasm)
   Genes: H734_RS14510

20. Palmitoyl Coenzyme A Hydrolase, EC 3.1.2.2
   adrenyl coenzyme A + H2O → adrenic acid + CoA + H+  (cytoplasm)
   Genes: H734_RS14510

21. (R)-10-Hydroxystearate 10-hydro-lyase
   (R)-10-Hydroxystearate ⇌ H2O + octadecenoate (n-C18:1)  (cytoplasm)
   Genes: H734_RS10720

22. Palmitoyl-CoA:retinol O-acyltransferase
   O2 + Palmitoyl-CoA (n-C16:0CoA) + All-trans-Retinol → Retinyl Palmitate + CoA + H2O  (cytoplasm)
   Genes: H734_RS18350 or WP_003114221.1

23. (5-Glutamyl)-Peptide:Amino-Acid 5-Glutamyltransferase Arachidonic Acid Metabolism, EC 3.4.19.14
   H2O + leukotriene C4(2-) ⇌ L-glutamate + Leukotriene D4  (cytoplasm)
   Genes: WP_003104844.1